Selaginella_moellendorffii_SEED_model (dengxiao01/model_contorl): One carbon pool by folate
Organism: Selaginella moellendorffii
14 reactions and 12 genes.
The model file names no subsystems; reactions are grouped by the subsystem or pathway that their identifiers have in BiGG, VMH, KEGG or MetaCyc, so a group may be only a fragment of its pathway.

1. 5,6,7,8-Tetrahydrofolate:NADP+ oxidoreductase, EC 1.5.1.3
   NADP + Tetrahydrofolate <-> NADPH + H+ + Dihydrofolate  (cytosol_0)
   Genes: 404548

2. 5,6,7,8-Tetrahydrofolate:NADP+ oxidoreductase, EC 1.5.1.3
   NADP + Tetrahydrofolate <-> NADPH + H+ + Dihydrofolate  (mitochondria_0)
   Genes: 404548

3. Formate:tetrahydrofolate ligase (ADP-forming), EC 6.3.4.3
   ATP + Formate + Tetrahydrofolate <-> ADP + Phosphate + 10-Formyltetrahydrofolate  (cytosol_0)
   Genes: 437826

4. 5,10-Methenyltetrahydrofolate 5-hydrolase(decyclizing), EC 3.5.4.9
   H2O + 5-10-Methenyltetrahydrofolate <-> H+ + 10-Formyltetrahydrofolate  (cytosol_0)
   Genes: 126842 or 114081 or 99718

5. 5,10-methylenetetrahydrofolate:NADP+ oxidoreductase, EC 1.5.1.5
   NADP + 5-10-Methylenetetrahydrofolate <-> NADPH + 5-10-Methenyltetrahydrofolate  (stroma_0)
   Genes: 126842 or 114081 or 99718

6. 5,10-Methenyltetrahydrofolate 5-hydrolase(decyclizing), EC 3.5.4.9
   H2O + 5-10-Methenyltetrahydrofolate <-> H+ + 10-Formyltetrahydrofolate  (stroma_0)
   Genes: 126842 or 114081 or 99718

7. S Aminomethyldihydrolipoylprotein 6S tetrahydrofolate aminomethyltransferase ammonia forming d0, EC 2.1.2.10
   H2O + 5-10-Methenyltetrahydrofolate <-> H+ + 5-Formyltetrahydrofolate  (stroma_0)
   Genes: 90314 or 270566 or 166496 or 232016

8. 5,10-methylenetetrahydrofolate:NADP+ oxidoreductase, EC 1.5.1.5
   NADP + 5-10-Methylenetetrahydrofolate <-> NADPH + 5-10-Methenyltetrahydrofolate  (mitochondria_0)
   Genes: 126842 or 114081 or 99718

9. 5,10-Methenyltetrahydrofolate 5-hydrolase(decyclizing), EC 3.5.4.9
   H2O + 5-10-Methenyltetrahydrofolate <-> H+ + 10-Formyltetrahydrofolate  (mitochondria_0)
   Genes: 126842 or 114081 or 99718

10. S Aminomethyldihydrolipoylprotein 6S tetrahydrofolate aminomethyltransferase ammonia forming m0, EC 2.1.2.10
   H2O + 5-10-Methenyltetrahydrofolate <-> H+ + 5-Formyltetrahydrofolate  (mitochondria_0)
   Genes: 90314 or 270566 or 166496 or 232016

11. 5-Formyltetrahydrofolate cyclo-ligase (ADP-forming), EC 6.3.3.2
   ATP + 5-Formyltetrahydrofolate -> ADP + Phosphate + 5-10-Methenyltetrahydrofolate  (mitochondria_0)
   Genes: 25619

12. 5-methyltetrahydrofolate:NAD+ oxidoreductase, EC 1.5.1.20
   NAD + 5-Methyltetrahydrofolate <-> NADH + H+ + 5-10-Methylenetetrahydrofolate  (cytosol_0)
   Genes: 140106 or 177964

13. 5,10-methylenetetrahydrofolate:NADP+ oxidoreductase, EC 1.5.1.5
   NADP + 5-10-Methylenetetrahydrofolate <-> NADPH + 5-10-Methenyltetrahydrofolate  (cytosol_0)
   Genes: 126842 or 114081 or 99718

14. S Aminomethyldihydrolipoylprotein 6S tetrahydrofolate aminomethyltransferase ammonia forming, EC 2.1.2.10
   H2O + 5-10-Methenyltetrahydrofolate <-> H+ + 5-Formyltetrahydrofolate  (cytosol_0)
   Genes: 90314 or 270566 or 166496 or 232016